Enterobacter-Hormaechei (paromita98/RECONSTRUCTION-OF-GENOME-SCALE-METABOLIC-MODEL): pyridoxal 5'-phosphate biosynthesis I
Organism: Enterobacter hormaechei
13 reactions and 10 genes.

1. Pyridoxamine-5'-phosphate:oxygen oxidoreductase (deaminating) (rxn00208_c0), EC 1.4.3.5
   H2O + O2 + Pyridoxamine phosphate → H2O2 + NH3 + Pyridoxal phosphate  (cytosol)
   Genes: NZ_CP035385_1_2036400_2037029
   KEGG R00277; MetaNetX MNXR103355

2. pyridoxine 5'-phosphate oxidase (anaerboic (rxn09071_c0), EC 1.4.3.5
   NAD + Pyridoxine phosphate ⇌ H+ + NADH + Pyridoxal phosphate  (cytosol)
   Genes: NZ_CP035385_1_2036400_2037029

3. Pyridoxamine:oxygen oxidoreductase (deaminating) (rxn01251_c0), EC 1.4.3.5
   H2O + O2 + PM → H2O2 + NH3 + Pyridoxal  (cytosol)
   Genes: NZ_CP035385_1_2036400_2037029
   KEGG R01710; MetaNetX MNXR103367

4. Pyridoxine:oxygen oxidoreductase (deaminating) (rxn01252_c0), EC 1.4.3.5
   O2 + Pyridoxol → H2O2 + Pyridoxal  (cytosol)
   Genes: NZ_CP035385_1_1185542_1183881 or NZ_CP035385_1_2036400_2037029
   KEGG R01711; MetaNetX MNXR103363

5. D-erythrose 4-phosphate:NAD+ oxidoreductase (rxn01331_c0), EC 1.2.1.72
   H2O + NAD + D-Erythrose4-phosphate ⇌ 2 H+ + NADH + 4-Phosphoerythronate  (cytosol)
   Genes: NZ_CP035385_1_1894952_1893948 or NZ_CP035385_1_2761526_2762536 or NZ_CP035385_1_3863628_3862615
   KEGG R01825; MetaNetX MNXR97842

6. 4-phospho-D-erythronate:NAD+ 2-oxidoreductase (rxn02939_c0), EC 1.1.1.290
   NAD + 4-Phosphoerythronate ⇌ H+ + NADH + 2-Oxo-3-hydroxy-4-phosphobutanoate  (cytosol)
   Genes: NZ_CP035385_1_3324495_3323386
   KEGG R04210; MetaNetX MNXR102495

7. O-Phospho-4-hydroxy-L-threonine:2-oxoglutarate aminotransferase (rxn03445_c0), EC 2.6.1.52
   2-Oxoglutarate + 4-(Phosphonooxy)-threonine ⇌ L-Glutamate + 2-Oxo-3-hydroxy-4-phosphobutanoate  (cytosol)
   Genes: NZ_CP035385_1_1554752_1555837
   KEGG R05085; MetaNetX MNXR102169

8. 3-Phosphoserine:2-oxoglutarate aminotransferase (rxn02914_c0), EC 2.6.1.52
   2-Oxoglutarate + phosphoserine ⇌ L-Glutamate + 3-Phosphonooxypyruvate  (cytosol)
   Genes: NZ_CP035385_1_1554752_1555837
   KEGG R04173; MetaNetX MNXR103225

9. 1-Deoxy-D-xylulose-5-phosphate pyruvate-lyase (carboxylating) (rxn03909_c0), EC 2.2.1.7, 4.1.3.37
   H+ + Pyruvate + Glyceraldehyde3-phosphate → CO2 + 1-deoxy-D-xylulose5-phosphate  (cytosol)
   Genes: NZ_CP035385_1_1009373_1007505
   KEGG R05636; MetaNetX MNXR97831

10. pyridoxine 5'-phosphate synthase (rxn04070_c0), EC 2.6.99.2
   1-deoxy-D-xylulose5-phosphate + 3-Amino-2-oxopropyl phosphate → 2 H2O + Phosphate + H+ + Pyridoxine phosphate  (cytosol)
   Genes: NZ_CP035385_1_3509304_3508579
   KEGG R05838; MetaNetX MNXR109875

11. Pyridoxine 5-phosphate:oxygen oxidoreductase (deaminating) (rxn00209_c0), EC 1.4.3.5
   O2 + Pyridoxine phosphate → H2O2 + Pyridoxal phosphate  (cytosol)
   Genes: NZ_CP035385_1_2036400_2037029
   KEGG R00278; MetaNetX MNXR102438

12. NAD-dependent threonine 4-phosphate dehydrogenase (rxn03951_c0), EC 1.1.1.262
   NAD + 4-(Phosphonooxy)-threonine ⇌ H+ + NADH + 2-Amino-3-oxo-4-phosphonooxybutyrate  (cytosol)
   Genes: NZ_CP035385_1_680017_679055
   KEGG R05681; MetaNetX MNXR109761

13. 4-(phosphonooxy)threonine:NAD oxidoreductase (rxn11663_c0), EC 1.1.1.262
   NAD + 4-(Phosphonooxy)-threonine → CO2 + NADH + 3-Amino-2-oxopropyl phosphate  (cytosol)
   Genes: NZ_CP035385_1_680017_679055
   KEGG R05837; MetaNetX MNXR109874

Genes: NZ_CP035385_1_2036400_2037029, NZ_CP035385_1_1185542_1183881, NZ_CP035385_1_1894952_1893948, NZ_CP035385_1_2761526_2762536, NZ_CP035385_1_3863628_3862615, NZ_CP035385_1_1554752_1555837, NZ_CP035385_1_3324495_3323386, NZ_CP035385_1_1009373_1007505, NZ_CP035385_1_680017_679055, NZ_CP035385_1_3509304_3508579